One subsystem of unknown_taxon_SEED_model (freiburgermsu/CommScores), a genome-scale metabolic model of an organism or community that the file does not name: 12 reactions and 23 genes.
The model file names no subsystems; reactions are grouped by the subsystem or pathway that their identifiers have in BiGG, VMH, KEGG or MetaCyc, so a group may be only a fragment of its pathway.

- NAD + Glycerate <=> NADH + H+ + Tartronate semialdehyde in the cytosol. Glycerate NAD plus oxidoreductase (EC 1.1.1.60), encoded by PAg1_S5_assembly.RAST.CDS.4406 or PAg1_S5_assembly.RAST.CDS.4406_mRNA.
- Hydroxypyruvate <=> Tartronate semialdehyde in the cytosol. hydroxypyruvate aldose ketose isomerase (EC 5.3.1.22), encoded by PAg1_S5_assembly.RAST.CDS.2144 or PAg1_S5_assembly.RAST.CDS.2144_mRNA.
- NADP + Glycerate <=> NADPH + H+ + Tartronate semialdehyde in the cytosol. Glycerate NADP plus oxidoreductase (EC 1.1.1.60), encoded by PAg1_S5_assembly.RAST.CDS.4406 or PAg1_S5_assembly.RAST.CDS.4406_mRNA.
- Isocitrate => Succinate + Glyoxalate in the cytosol. isocitrate glyoxylate lyase succinate forming (EC 4.1.3.1), encoded by PAg1_S5_assembly.RAST.CDS.2023 or PAg1_S5_assembly.RAST.CDS.2023_mRNA.
- NADH + Glyoxalate + H+ => NAD + Glycolate in the cytosol. Glycolate:NAD+ oxidoreductase (EC 1.1.1.26, 1.1.1.29, 1.1.99.14), encoded by PAg1_S5_assembly.RAST.CDS.813.
- O2 + Glycolate => H2O2 + Glyoxalate in the cytosol. Glycolate oxygen 2 oxidoreductase (EC 1.1.3.15), encoded by unknown gene.
- 4-Hydroxy-2-oxoglutarate <=> Pyruvate + Glyoxalate in the cytosol. 4 hydroxy 2 oxoglutarate glyoxylate lyase pyruvate forming (EC 4.1.3.16, 4.1.3.42), encoded by PAg1_S5_assembly.RAST.CDS.3923 and PAg1_S5_assembly.RAST.CDS.3923.
- H2O + NAD + Glycolaldehyde => NADH + 2 H+ + Glycolate in the cytosol. glycolaldehyde:NAD+ oxidoreductase (EC 1.2.1.21), encoded by PAg1_S5_assembly.RAST.CDS.1254.
- 2 H2O + O2 => 2 H2O2 in the cytosol. hydrogen-peroxide:hydrogen-peroxide oxidoreductase (EC 1.11.1.21, 1.11.1.6), encoded by (PAg1_S5_assembly.RAST.CDS.1041 or PAg1_S5_assembly.RAST.CDS.1041_mRNA) or (PAg1_S5_assembly.RAST.CDS.2818 or PAg1_S5_assembly.RAST.CDS.2818_mRNA).
- H2O + 10-Formyltetrahydrofolate => Formate + H+ + Tetrahydrofolate in the cytosol. 10-Formyltetrahydrofolate amidohydrolase (EC 3.5.1.10), encoded by PAg1_S5_assembly.RAST.CDS.1391 or PAg1_S5_assembly.RAST.CDS.1391_mRNA.
- NAD + Formate => NADH + CO2 in the cytosol. Formate:NAD+ oxidoreductase (EC 1.17.1.9, 1.2.1.2), encoded by (PAg1_S5_assembly.RAST.CDS.3811 or PAg1_S5_assembly.RAST.CDS.3811_mRNA) and (PAg1_S5_assembly.RAST.CDS.1326 or PAg1_S5_assembly.RAST.CDS.1326_mRNA or PAg1_S5_assembly.RAST.CDS.4195 or PAg1_S5_assembly.RAST.CDS.4195_mRNA).
- H2O + 2-Phosphoglycolate => Phosphate + Glycolate in the cytosol. 2-Phosphoglycolate phosphohydrolase (EC 3.1.3.18), encoded by PAg1_S5_assembly.RAST.CDS.3266 or PAg1_S5_assembly.RAST.CDS.3266_mRNA.

Genes: PAg1_S5_assembly.RAST.CDS.4406, PAg1_S5_assembly.RAST.CDS.4406_mRNA, PAg1_S5_assembly.RAST.CDS.2023, PAg1_S5_assembly.RAST.CDS.2023_mRNA, PAg1_S5_assembly.RAST.CDS.2144, PAg1_S5_assembly.RAST.CDS.2144_mRNA, PAg1_S5_assembly.RAST.CDS.1254, PAg1_S5_assembly.RAST.CDS.813, PAg1_S5_assembly.RAST.CDS.1041, PAg1_S5_assembly.RAST.CDS.1041_mRNA, PAg1_S5_assembly.RAST.CDS.2818, PAg1_S5_assembly.RAST.CDS.2818_mRNA, PAg1_S5_assembly.RAST.CDS.3923, PAg1_S5_assembly.RAST.CDS.1391, PAg1_S5_assembly.RAST.CDS.1391_mRNA, PAg1_S5_assembly.RAST.CDS.3811, PAg1_S5_assembly.RAST.CDS.3811_mRNA, PAg1_S5_assembly.RAST.CDS.1326, PAg1_S5_assembly.RAST.CDS.1326_mRNA, PAg1_S5_assembly.RAST.CDS.4195, PAg1_S5_assembly.RAST.CDS.4195_mRNA, PAg1_S5_assembly.RAST.CDS.3266, PAg1_S5_assembly.RAST.CDS.3266_mRNA

Subsystem: Glyoxylate and dicarboxylate metabolism